Organism: Mus musculus
Category: Metabolite Pathway / Metabolic

Summary
A triglyceride (TG, triacylglycerol, TAG, or triacylglyceride) is an ester derived from glycerol and three fatty acids. Triglycerides are the main constituents of body fat in humans and other animals, as well as vegetable fat. They are also present in the blood to enable the bidirectional transference of adipose fat and blood glucose from the liver, and are a major component of human skin oils. (Wikipedia) De novo biosynthesis of triglycerides is also known as the phosphatidic acid pathway, and it is mainly associated with the liver and adipose tissue. All membrane-localized enzymes are coloured dark green in the image. First, dihydroxyacetone phosphate (or glycerone phosphate) from glycolysis is used by the cytosolic enzyme glycerol-3-phosphate dehydrogenase [NAD(+)] to synthesize sn-glycerol 3-phosphate. Second, the mitochondrial outer membrane enzyme glycerol-3-phosphate acyltransferase esterifies an acyl-group to the sn-1 position of sn-glycerol 3-phosphate to form 1-acyl-sn-glycerol 3-phosphate (lysophosphatidic acid or LPA). The next three steps are localized to the endoplasmic reticulum membrane. The enzyme 1-acyl-sn-glycerol-3-phosphate acyltransferase converts LPA into phosphatidic acid (1,2-diacyl-sn-glycerol 3-phosphate) by esterifying an acyl-group to the sn-2 position of the glycerol backbone. Next, magnesium-dependent phosphatidate phosphatase catalyzes the conversion of phosphatidic acid into diacylglycerol. Last, the enzyme diacylglycerol O-acyltransferase synthesizes triacylglycerol from diacylglycerol and a fatty acyl-CoA.

Reactions among these elements
1. Dihydroxyacetone phosphate + NADH => Glycerol 3-phosphate + NAD; catalyst: Glycerol-3-phosphate dehydrogenase [NAD(+)], cytoplasmic (Gpd1)
2. Heneicosanoyl-CoA + Glycerol 3-phosphate => Coenzyme A + LysoPA(21:0/0:0); catalyst: Glycerol-3-phosphate acyltransferase (Gpam)
3. LysoPA(21:0/0:0) + Isotetracosanoyl-CoA => Coenzyme A + PA(21:0/i-24:0); catalyst: 1-Acyl-sn-glycerol-3-phosphate acyltransferase (Agpat2)
4. PA(21:0/i-24:0) + Water => DG(21:0/i-24:0/0:0) + Phosphate; catalyst: Phosphatidate phosphatase (Lpin1)
5. DG(21:0/i-24:0/0:0) + Isononadecanoyl-CoA => TG(21:0/i-24:0/i-19:0) + Coenzyme A; catalyst: Diacylglycerol O-acyltransferase

Proteins
Glycerol-3-phosphate dehydrogenase [NAD(+)], cytoplasmic (Gpd1, P13707); Glycerol-3-phosphate dehydrogenase [NAD(+)], cytoplasmic (Gpd1, Q5DTS5); Glycerol-3-phosphate acyltransferase; 1-acyl-sn-glycerol-3-phosphate acyltransferase

Genes in the diagram
Gpam, Agpat1, Lpin1, Dgat1

Metabolites
Coenzyme A; DG(21:0/i-24:0/0:0); Dihydroxyacetone phosphate; Glycerol 3-phosphate; Heneicosanoyl-CoA; Hydrogen Ion; Isononadecanoyl-CoA; Isotetracosanoyl-CoA; LysoPA(21:0/0:0); NAD; NADH; PA(21:0/i-24:0); Phosphate; TG(21:0/i-24:0/i-19:0); Water

References
PMID 3027100, PMID 3755721, PMID 3015943, PMID 1721057, PMID 16682971, PMID 16141072, PMID 9299423, PMID 14656967, PMID 15367102, PMID 11792863, PMID 11138012, PMID 9789033

Pathway: De Novo Triacylglycerol Biosynthesis TG(21:0/i-24:0/i-19:0) (SMP0142026)